Pathway: Metabolic pathways - Peteryoungia desertarenae (part 1 of 9)
KEGG pathway pdes01100
Organism: Peteryoungia desertarenae (Prokaryotes > Bacteria > Alphaproteobacteria > Peteryoungia)
Derived from the reference map by orthology, which does not show that the pathway is active here.
Only part of this genome's gene assignments is listed here.
Class: Pathway map

## Fatty acid biosynthesis, elongation (module M00083, complete in this genome)
(1) Acetyl-[acyl-carrier protein] + Malonyl-[acyl-carrier protein] <=> Acetoacetyl-[acp]. Acetyl-[acyl-carrier protein] + Malonyl-[acyl-carrier protein] <=> Acetoacetyl-[acp] + CO2 + Acyl-carrier protein (R04355, EC 2.3.1.179, 2.3.1.41). Catalysed by 3-oxoacyl-[acyl-carrier-protein] synthase I: fabB (FE840_005240); 3-oxoacyl-[acyl-carrier-protein] synthase II: fabF (FE840_010865), FE840_014210, FE840_014215.
(2) Acetoacetyl-[acp] <=> (3R)-3-Hydroxybutanoyl-[acyl-carrier protein]. (3R)-3-Hydroxybutanoyl-[acyl-carrier protein] + NADP+ <=> Acetoacetyl-[acp] + NADPH + H+ (R04533, EC 1.1.1.100). Catalysed by 3-oxoacyl-[acyl-carrier protein] reductase: FE840_010325, FE840_010405, fabG (FE840_010855), FE840_014550, FE840_019070.
(3) (3R)-3-Hydroxybutanoyl-[acyl-carrier protein] <=> But-2-enoyl-[acyl-carrier protein]. (3R)-3-Hydroxybutanoyl-[acyl-carrier protein] <=> But-2-enoyl-[acyl-carrier protein] + H2O (R04428, EC 4.2.1.59). Catalysed by 3-hydroxyacyl-[acyl-carrier protein] dehydratase / trans-2-decenoyl-[acyl-carrier protein] isomerase: fabA (FE840_005235); 3-hydroxyacyl-[acyl-carrier-protein] dehydratase: fabZ (FE840_012865), FE840_014220.
(4) But-2-enoyl-[acyl-carrier protein] <=> Butyryl-[acp]. Butyryl-[acp] + NAD+ <=> But-2-enoyl-[acyl-carrier protein] + NADH + H+ (R04429, EC 1.3.1.9). Catalysed by enoyl-[acyl-carrier protein] reductase I: fabI (FE840_005245), fabI (FE840_008845). Alternatively: Butyryl-[acp] + NADP+ <=> But-2-enoyl-[acyl-carrier protein] + NADPH + H+ (R04430, EC 1.3.1.10). Catalysed by enoyl-[acyl-carrier protein] reductase I: fabI.
(5) Butyryl-[acp] + Malonyl-[acyl-carrier protein] <=> 3-Oxohexanoyl-[acp]. Butyryl-[acp] + Malonyl-[acyl-carrier protein] <=> 3-Oxohexanoyl-[acp] + CO2 + Acyl-carrier protein (R04952, EC 2.3.1.179, 2.3.1.41). Catalysed by 3-oxoacyl-[acyl-carrier-protein] synthase I: fabB; 3-oxoacyl-[acyl-carrier-protein] synthase II: fabF, FE840_014210, FE840_014215.
(6) 3-Oxohexanoyl-[acp] <=> (3R)-3-Hydroxyhexanoyl-[acyl-carrier protein]. (3R)-3-Hydroxyhexanoyl-[acyl-carrier protein] + NADP+ <=> 3-Oxohexanoyl-[acp] + NADPH + H+ (R04953, EC 1.1.1.100). Catalysed by 3-oxoacyl-[acyl-carrier protein] reductase: FE840_010325, FE840_010405, fabG, FE840_014550, FE840_019070.
(7) (3R)-3-Hydroxyhexanoyl-[acyl-carrier protein] <=> trans-Hex-2-enoyl-[acp]. (3R)-3-Hydroxyhexanoyl-[acyl-carrier protein] <=> trans-Hex-2-enoyl-[acp] + H2O (R04954, EC 4.2.1.59). Catalysed by 3-hydroxyacyl-[acyl-carrier protein] dehydratase / trans-2-decenoyl-[acyl-carrier protein] isomerase: fabA; 3-hydroxyacyl-[acyl-carrier-protein] dehydratase: fabZ, FE840_014220.
(8) trans-Hex-2-enoyl-[acp] <=> Hexanoyl-[acp]. Hexanoyl-[acp] + NAD+ <=> trans-Hex-2-enoyl-[acp] + NADH + H+ (R04955, EC 1.3.1.9). Catalysed by enoyl-[acyl-carrier protein] reductase I: fabI. Alternatively: Hexanoyl-[acp] + NADP+ <=> trans-Hex-2-enoyl-[acp] + NADPH + H+ (R04956, EC 1.3.1.10). Catalysed by enoyl-[acyl-carrier protein] reductase I: fabI.
(9) Hexanoyl-[acp] + Malonyl-[acyl-carrier protein] <=> 3-Oxooctanoyl-[acp]. Hexanoyl-[acp] + Malonyl-[acyl-carrier protein] <=> 3-Oxooctanoyl-[acp] + CO2 + Acyl-carrier protein (R04957, EC 2.3.1.179, 2.3.1.41). Catalysed by 3-oxoacyl-[acyl-carrier-protein] synthase I: fabB; 3-oxoacyl-[acyl-carrier-protein] synthase II: fabF, FE840_014210, FE840_014215.
(10) 3-Oxooctanoyl-[acp] <=> (3R)-3-Hydroxyoctanoyl-[acyl-carrier protein]. (3R)-3-Hydroxyoctanoyl-[acyl-carrier protein] + NADP+ <=> 3-Oxooctanoyl-[acp] + NADPH + H+ (R04536, EC 1.1.1.100). Catalysed by 3-oxoacyl-[acyl-carrier protein] reductase: FE840_010325, FE840_010405, fabG, FE840_014550, FE840_019070.
(11) (3R)-3-Hydroxyoctanoyl-[acyl-carrier protein] <=> trans-Oct-2-enoyl-[acp]. (3R)-3-Hydroxyoctanoyl-[acyl-carrier protein] <=> trans-Oct-2-enoyl-[acp] + H2O (R04537, EC 4.2.1.59). Catalysed by 3-hydroxyacyl-[acyl-carrier protein] dehydratase / trans-2-decenoyl-[acyl-carrier protein] isomerase: fabA; 3-hydroxyacyl-[acyl-carrier-protein] dehydratase: fabZ, FE840_014220.
(12) trans-Oct-2-enoyl-[acp] <=> Octanoyl-[acp]. Octanoyl-[acp] + NAD+ <=> trans-Oct-2-enoyl-[acp] + NADH + H+ (R04958, EC 1.3.1.9). Catalysed by enoyl-[acyl-carrier protein] reductase I: fabI. Alternatively: Octanoyl-[acp] + NADP+ <=> trans-Oct-2-enoyl-[acp] + NADPH + H+ (R04959, EC 1.3.1.10). Catalysed by enoyl-[acyl-carrier protein] reductase I: fabI.
(13) Octanoyl-[acp] + Malonyl-[acyl-carrier protein] <=> 3-Oxodecanoyl-[acp]. Octanoyl-[acp] + Malonyl-[acyl-carrier protein] <=> 3-Oxodecanoyl-[acp] + CO2 + Acyl-carrier protein (R04960, EC 2.3.1.179, 2.3.1.41). Catalysed by 3-oxoacyl-[acyl-carrier-protein] synthase I: fabB; 3-oxoacyl-[acyl-carrier-protein] synthase II: fabF, FE840_014210, FE840_014215.
(14) 3-Oxodecanoyl-[acp] <=> (3R)-3-Hydroxydecanoyl-[acyl-carrier protein]. (3R)-3-Hydroxydecanoyl-[acyl-carrier protein] + NADP+ <=> 3-Oxodecanoyl-[acp] + NADPH (R04534, EC 1.1.1.100). Catalysed by 3-oxoacyl-[acyl-carrier protein] reductase: FE840_010325, FE840_010405, fabG, FE840_014550, FE840_019070.
(15) (3R)-3-Hydroxydecanoyl-[acyl-carrier protein] <=> trans-Dec-2-enoyl-[acp]. (3R)-3-Hydroxydecanoyl-[acyl-carrier protein] <=> trans-Dec-2-enoyl-[acp] + H2O (R04535, EC 4.2.1.59). Catalysed by 3-hydroxyacyl-[acyl-carrier protein] dehydratase / trans-2-decenoyl-[acyl-carrier protein] isomerase: fabA; 3-hydroxyacyl-[acyl-carrier-protein] dehydratase: fabZ, FE840_014220.
(16) trans-Dec-2-enoyl-[acp] <=> Decanoyl-[acp]. Decanoyl-[acp] + NAD+ <=> trans-Dec-2-enoyl-[acp] + NADH + H+ (R04961, EC 1.3.1.9). Catalysed by enoyl-[acyl-carrier protein] reductase I: fabI. Alternatively: Decanoyl-[acp] + NADP+ <=> trans-Dec-2-enoyl-[acp] + NADPH + H+ (R04962, EC 1.3.1.10). Catalysed by enoyl-[acyl-carrier protein] reductase I: fabI.
(17) Decanoyl-[acp] + Malonyl-[acyl-carrier protein] <=> 3-Oxododecanoyl-[acp]. Decanoyl-[acp] + Malonyl-[acyl-carrier protein] <=> 3-Oxododecanoyl-[acp] + CO2 + Acyl-carrier protein (R04963, EC 2.3.1.179, 2.3.1.41). Catalysed by 3-oxoacyl-[acyl-carrier-protein] synthase I: fabB; 3-oxoacyl-[acyl-carrier-protein] synthase II: fabF, FE840_014210, FE840_014215.
(18) 3-Oxododecanoyl-[acp] <=> (3R)-3-Hydroxydodecanoyl-[acyl-carrier protein]. (3R)-3-Hydroxydodecanoyl-[acyl-carrier protein] + NADP+ <=> 3-Oxododecanoyl-[acp] + NADPH + H+ (R04964, EC 1.1.1.100). Catalysed by 3-oxoacyl-[acyl-carrier protein] reductase: FE840_010325, FE840_010405, fabG, FE840_014550, FE840_019070.
(19) (3R)-3-Hydroxydodecanoyl-[acyl-carrier protein] <=> trans-Dodec-2-enoyl-[acp]. (3R)-3-Hydroxydodecanoyl-[acyl-carrier protein] <=> trans-Dodec-2-enoyl-[acp] + H2O (R04965, EC 4.2.1.59). Catalysed by 3-hydroxyacyl-[acyl-carrier protein] dehydratase / trans-2-decenoyl-[acyl-carrier protein] isomerase: fabA; 3-hydroxyacyl-[acyl-carrier-protein] dehydratase: fabZ, FE840_014220.
(20) trans-Dodec-2-enoyl-[acp] <=> Dodecanoyl-[acyl-carrier protein]. Dodecanoyl-[acyl-carrier protein] + NAD+ <=> trans-Dodec-2-enoyl-[acp] + NADH + H+ (R04724, EC 1.3.1.9). Catalysed by enoyl-[acyl-carrier protein] reductase I: fabI. Alternatively: Dodecanoyl-[acyl-carrier protein] + NADP+ <=> trans-Dodec-2-enoyl-[acp] + NADPH + H+ (R04725, EC 1.3.1.10). Catalysed by enoyl-[acyl-carrier protein] reductase I: fabI.
(21) Dodecanoyl-[acyl-carrier protein] + Malonyl-[acyl-carrier protein] <=> 3-Oxotetradecanoyl-[acp]. Dodecanoyl-[acyl-carrier protein] + Malonyl-[acyl-carrier protein] <=> 3-Oxotetradecanoyl-[acp] + CO2 + Acyl-carrier protein (R04726, EC 2.3.1.179, 2.3.1.41). Catalysed by 3-oxoacyl-[acyl-carrier-protein] synthase I: fabB; 3-oxoacyl-[acyl-carrier-protein] synthase II: fabF, FE840_014210, FE840_014215.
(22) 3-Oxotetradecanoyl-[acp] <=> (3R)-3-Hydroxytetradecanoyl-[acyl-carrier protein]. (3R)-3-Hydroxytetradecanoyl-[acyl-carrier protein] + NADP+ <=> 3-Oxotetradecanoyl-[acp] + NADPH + H+ (R04566, EC 1.1.1.100). Catalysed by 3-oxoacyl-[acyl-carrier protein] reductase: FE840_010325, FE840_010405, fabG, FE840_014550, FE840_019070.
(23) (3R)-3-Hydroxytetradecanoyl-[acyl-carrier protein] <=> trans-Tetradec-2-enoyl-[acp]. (3R)-3-Hydroxytetradecanoyl-[acyl-carrier protein] <=> trans-Tetradec-2-enoyl-[acp] + H2O (R04568, EC 4.2.1.59). Catalysed by 3-hydroxyacyl-[acyl-carrier protein] dehydratase / trans-2-decenoyl-[acyl-carrier protein] isomerase: fabA; 3-hydroxyacyl-[acyl-carrier-protein] dehydratase: fabZ, FE840_014220.
(24) trans-Tetradec-2-enoyl-[acp] <=> Tetradecanoyl-[acp]. Tetradecanoyl-[acp] + NAD+ <=> trans-Tetradec-2-enoyl-[acp] + NADH + H+ (R04966, EC 1.3.1.9). Catalysed by enoyl-[acyl-carrier protein] reductase I: fabI. Alternatively: Tetradecanoyl-[acp] + NADP+ <=> trans-Tetradec-2-enoyl-[acp] + NADPH + H+ (R04967, EC 1.3.1.10). Catalysed by enoyl-[acyl-carrier protein] reductase I: fabI.
(25) Tetradecanoyl-[acp] + Malonyl-[acyl-carrier protein] <=> 3-Oxohexadecanoyl-[acp]. Tetradecanoyl-[acp] + Malonyl-[acyl-carrier protein] <=> 3-Oxohexadecanoyl-[acp] + CO2 + Acyl-carrier protein (R04968, EC 2.3.1.179, 2.3.1.41). Catalysed by 3-oxoacyl-[acyl-carrier-protein] synthase I: fabB; 3-oxoacyl-[acyl-carrier-protein] synthase II: fabF, FE840_014210, FE840_014215.
(26) 3-Oxohexadecanoyl-[acp] <=> (3R)-3-Hydroxypalmitoyl-[acyl-carrier protein]. (3R)-3-Hydroxypalmitoyl-[acyl-carrier protein] + NADP+ <=> 3-Oxohexadecanoyl-[acp] + NADPH + H+ (R04543, EC 1.1.1.100). Catalysed by 3-oxoacyl-[acyl-carrier protein] reductase: FE840_010325, FE840_010405, fabG, FE840_014550, FE840_019070.
(27) (3R)-3-Hydroxypalmitoyl-[acyl-carrier protein] <=> trans-Hexadec-2-enoyl-[acp]. (3R)-3-Hydroxypalmitoyl-[acyl-carrier protein] <=> trans-Hexadec-2-enoyl-[acp] + H2O (R04544, EC 4.2.1.59). Catalysed by 3-hydroxyacyl-[acyl-carrier protein] dehydratase / trans-2-decenoyl-[acyl-carrier protein] isomerase: fabA; 3-hydroxyacyl-[acyl-carrier-protein] dehydratase: fabZ, FE840_014220.
(28) trans-Hexadec-2-enoyl-[acp] <=> Hexadecanoyl-[acp]. Hexadecanoyl-[acp] + NAD+ <=> trans-Hexadec-2-enoyl-[acp] + NADH + H+ (R04969, EC 1.3.1.9). Catalysed by enoyl-[acyl-carrier protein] reductase I: fabI. Alternatively: Hexadecanoyl-[acp] + NADP+ <=> trans-Hexadec-2-enoyl-[acp] + NADPH + H+ (R04970, EC 1.3.1.10). Catalysed by enoyl-[acyl-carrier protein] reductase I: fabI.

## Pentose phosphate pathway (Pentose phosphate cycle) (module M00004, complete in this genome)
(1) beta-D-Glucose 6-phosphate <=> D-Glucono-1,5-lactone 6-phosphate. beta-D-Glucose 6-phosphate + NADP+ <=> D-Glucono-1,5-lactone 6-phosphate + NADPH + H+ (R02736, EC 1.1.1.363, 1.1.1.49). Catalysed by glucose-6-phosphate 1-dehydrogenase: zwf (FE840_007535). Alternatively: beta-D-Glucose 6-phosphate + NAD+ <=> D-Glucono-1,5-lactone 6-phosphate + NADH + H+ (R10907, EC 1.1.1.363). Catalysed by glucose-6-phosphate 1-dehydrogenase: zwf.
(2) D-Glucono-1,5-lactone 6-phosphate <=> 6-Phospho-D-gluconate. D-Glucono-1,5-lactone 6-phosphate + H2O <=> 6-Phospho-D-gluconate (R02035, EC 3.1.1.31). Catalysed by 6-phosphogluconolactonase: pgl (FE840_007530).
(3) 6-Phospho-D-gluconate <=> D-Ribulose 5-phosphate. 6-Phospho-D-gluconate + NADP+ <=> D-Ribulose 5-phosphate + CO2 + NADPH + H+ (R01528, EC 1.1.1.44). Catalysed by 6-phosphogluconate dehydrogenase: gndA (FE840_014140). Alternatively: 6-Phospho-D-gluconate + NAD+ <=> D-Ribulose 5-phosphate + CO2 + NADH + H+ (R10221, EC 1.1.1.343). Catalysed by 6-phosphogluconate dehydrogenase: gndA.
(4) D-Ribulose 5-phosphate <=> D-Xylulose 5-phosphate (R01529, EC 5.1.3.1). Catalysed by ribulose-phosphate 3-epimerase: FE840_014555.
(5) From the product of step 3: D-Ribulose 5-phosphate <=> D-Ribose 5-phosphate. D-Ribose 5-phosphate <=> D-Ribulose 5-phosphate (R01056, EC 5.3.1.6). Catalysed by ribose 5-phosphate isomerase A: rpiA (FE840_014930).
(6) D-Ribose 5-phosphate + D-Xylulose 5-phosphate <=> Sedoheptulose 7-phosphate + D-Glyceraldehyde 3-phosphate. Sedoheptulose 7-phosphate + D-Glyceraldehyde 3-phosphate <=> D-Ribose 5-phosphate + D-Xylulose 5-phosphate (R01641, EC 2.2.1.1). Catalysed by transketolase: FE840_007765, FE840_007770, tkt (FE840_017415).
(7) Sedoheptulose 7-phosphate + D-Glyceraldehyde 3-phosphate <=> D-Erythrose 4-phosphate + D-Fructose 6-phosphate (R08575, EC 2.2.1.2). Catalysed by transaldolase: tal (FE840_001600).
(8) D-Erythrose 4-phosphate + D-Xylulose 5-phosphate <=> D-Fructose 6-phosphate + D-Glyceraldehyde 3-phosphate. D-Fructose 6-phosphate + D-Glyceraldehyde 3-phosphate <=> D-Erythrose 4-phosphate + D-Xylulose 5-phosphate (R01067, EC 2.2.1.1). Catalysed by transketolase: FE840_007765, FE840_007770, tkt.
(9) D-Fructose 6-phosphate <=> alpha-D-Glucose 6-phosphate. alpha-D-Glucose 6-phosphate <=> D-Fructose 6-phosphate (R13199, EC 5.3.1.9). Catalysed by glucose-6-phosphate isomerase: pgi (FE840_006745).
(10) alpha-D-Glucose 6-phosphate <=> beta-D-Glucose 6-phosphate (R02739, EC 5.3.1.9). Catalysed by glucose-6-phosphate isomerase: pgi.

## Citrate cycle (TCA cycle, Krebs cycle) (module M00009, complete in this genome)
(1) Acetyl-CoA + Oxaloacetate <=> Citrate. Citrate + CoA <=> Acetyl-CoA + H2O + Oxaloacetate (R00351, EC 2.3.3.1). Catalysed by citrate synthase: gltA (FE840_013055).
(2) Citrate <=> Isocitrate. Citrate <=> cis-Aconitate + H2O (R01325, EC 4.2.1.3). Catalysed by aconitate hydratase: acnA (FE840_004255). Then: Isocitrate <=> cis-Aconitate + H2O (R01900, EC 4.2.1.3). Catalysed by aconitate hydratase: acnA. Alternatively: Citrate <=> Isocitrate (R01324, EC 4.2.1.3). Catalysed by aconitate hydratase: acnA.
(3) Isocitrate <=> 2-Oxoglutarate. Isocitrate + NADP+ <=> Oxalosuccinate + NADPH + H+ (R01899, EC 1.1.1.42). Catalysed by isocitrate dehydrogenase: FE840_014730. Then: Oxalosuccinate <=> 2-Oxoglutarate + CO2 (R00268, EC 1.1.1.42). Catalysed by isocitrate dehydrogenase: FE840_014730. Alternatively: Isocitrate + NADP+ <=> 2-Oxoglutarate + CO2 + NADPH + H+ (R00267, EC 1.1.1.42). Catalysed by isocitrate dehydrogenase: FE840_014730.
(4) 2-Oxoglutarate + Enzyme N6-(lipoyl)lysine => [Dihydrolipoyllysine-residue succinyltransferase] S-succinyldihydrolipoyllysine. 2-Oxoglutarate + Thiamin diphosphate <=> 3-Carboxy-1-hydroxypropyl-ThPP + CO2 (R00621, EC 1.2.4.2). Catalysed by 2-oxoglutarate dehydrogenase E1 component: FE840_003320. Then: 3-Carboxy-1-hydroxypropyl-ThPP + Enzyme N6-(lipoyl)lysine <=> [Dihydrolipoyllysine-residue succinyltransferase] S-succinyldihydrolipoyllysine + Thiamin diphosphate (R03316, EC 1.2.4.2). Catalysed by 2-oxoglutarate dehydrogenase E1 component: FE840_003320. Alternatively: 2-Oxoglutarate + Enzyme N6-(lipoyl)lysine <=> [Dihydrolipoyllysine-residue succinyltransferase] S-succinyldihydrolipoyllysine + CO2 (R01700, EC 1.2.4.2). Catalysed by 2-oxoglutarate dehydrogenase E1 component: FE840_003320.
(5) [Dihydrolipoyllysine-residue succinyltransferase] S-succinyldihydrolipoyllysine => Succinyl-CoA + Enzyme N6-(dihydrolipoyl)lysine. Succinyl-CoA + Enzyme N6-(dihydrolipoyl)lysine <=> CoA + [Dihydrolipoyllysine-residue succinyltransferase] S-succinyldihydrolipoyllysine (R02570, EC 2.3.1.61). Catalysed by 2-oxoglutarate dehydrogenase E2 component (dihydrolipoamide succinyltransferase): odhB (FE840_003315).
(6) Enzyme N6-(dihydrolipoyl)lysine <=> Enzyme N6-(lipoyl)lysine. Enzyme N6-(dihydrolipoyl)lysine + NAD+ <=> Enzyme N6-(lipoyl)lysine + NADH + H+ (R07618, EC 1.8.1.4). Catalysed by dihydrolipoyl dehydrogenase: FE840_003300, lpdA (FE840_013125), lpdA (FE840_020290).
(7) Succinyl-CoA <=> Succinate. ATP + Succinate + CoA <=> ADP + Orthophosphate + Succinyl-CoA (R00405, EC 6.2.1.5). Catalysed by succinyl-CoA synthetase alpha subunit: sucD (FE840_003325); succinyl-CoA synthetase beta subunit: sucC (FE840_003330).
(8) Succinate <=> Fumarate. Quinone + Succinate <=> Hydroquinone + Fumarate (R02164, EC 1.3.5.1). Catalysed by succinate dehydrogenase flavoprotein subunit: FE840_003355; succinate dehydrogenase iron-sulfur subunit: FE840_003350; succinate dehydrogenase cytochrome b subunit: sdhC (FE840_003365); succinate dehydrogenase membrane anchor subunit: sdhD (FE840_003360), sdhD (FE840_020265).
(9) Fumarate <=> (S)-Malate. (S)-Malate <=> Fumarate + H2O (R01082, EC 4.2.1.2). Catalysed by fumarate hydratase, class I: FE840_014965; fumarate hydratase, class II: fumC (FE840_014960).
(10) (S)-Malate <=> Oxaloacetate. (S)-Malate + NAD+ <=> Oxaloacetate + NADH + H+ (R00342, EC 1.1.1.37). Catalysed by malate dehydrogenase: mdh (FE840_003335).

## Valine/isoleucine biosynthesis, pyruvate => valine / 2-oxobutanoate => isoleucine (module M00019, complete in this genome)
(1) Pyruvate <=> (S)-2-Acetolactate. (S)-2-Acetolactate + CO2 <=> 2 Pyruvate (R00226, EC 2.2.1.6). Catalysed by acetolactate synthase I/II/III large subunit: FE840_015265, FE840_015715, FE840_019065; acetolactate synthase I/III small subunit: ilvN (FE840_015260).
(2) (S)-2-Acetolactate <=> 3-Hydroxy-3-methyl-2-oxobutanoic acid (R05071, EC 1.1.1.86). Catalysed by ketol-acid reductoisomerase: ilvC (FE840_015195).
(3) 3-Hydroxy-3-methyl-2-oxobutanoic acid => (R)-2,3-Dihydroxy-3-methylbutanoate. (R)-2,3-Dihydroxy-3-methylbutanoate + NADP+ <=> 3-Hydroxy-3-methyl-2-oxobutanoic acid + NADPH + H+ (R04440, EC 1.1.1.86). Catalysed by ketol-acid reductoisomerase: ilvC.
- Alternative to steps 2-3: (S)-2-Acetolactate => (R)-2,3-Dihydroxy-3-methylbutanoate. (R)-2,3-Dihydroxy-3-methylbutanoate + NADP+ <=> (S)-2-Acetolactate + NADPH + H+ (R04439, EC 1.1.1.86). Catalysed by ketol-acid reductoisomerase: ilvC.
(4) (R)-2,3-Dihydroxy-3-methylbutanoate <=> 3-Methyl-2-oxobutanoic acid. (R)-2,3-Dihydroxy-3-methylbutanoate <=> 3-Methyl-2-oxobutanoic acid + H2O (R04441, EC 4.2.1.9). Catalysed by dihydroxy-acid dehydratase: FE840_002495, ilvD (FE840_012185).
(5) 3-Methyl-2-oxobutanoic acid <=> L-Valine. L-Valine + 2-Oxoglutarate <=> 3-Methyl-2-oxobutanoic acid + L-Glutamate (R01214, EC 2.6.1.42). Catalysed by branched-chain amino acid aminotransferase: FE840_007640, FE840_008545.
(6) New starting compound: 2-Oxobutanoate <=> (S)-2-Aceto-2-hydroxybutanoate. Pyruvate + 2-Oxobutanoate <=> (S)-2-Aceto-2-hydroxybutanoate + CO2 (R08648, EC 2.2.1.6). Catalysed by acetolactate synthase I/II/III large subunit: FE840_015265, FE840_015715, FE840_019065; acetolactate synthase I/III small subunit: ilvN.
(7) (S)-2-Aceto-2-hydroxybutanoate <=> (R)-3-Hydroxy-3-methyl-2-oxopentanoate (R05069, EC 1.1.1.86). Catalysed by ketol-acid reductoisomerase: ilvC.
(8) (R)-3-Hydroxy-3-methyl-2-oxopentanoate => (R)-2,3-Dihydroxy-3-methylpentanoate. (R)-2,3-Dihydroxy-3-methylpentanoate + NADP+ <=> (R)-3-Hydroxy-3-methyl-2-oxopentanoate + NADPH + H+ (R05068, EC 1.1.1.86). Catalysed by ketol-acid reductoisomerase: ilvC.
(9) (R)-2,3-Dihydroxy-3-methylpentanoate <=> (S)-3-Methyl-2-oxopentanoic acid. (R)-2,3-Dihydroxy-3-methylpentanoate <=> (S)-3-Methyl-2-oxopentanoic acid + H2O (R05070, EC 4.2.1.9). Catalysed by dihydroxy-acid dehydratase: FE840_002495, ilvD.
(10) (S)-3-Methyl-2-oxopentanoic acid <=> L-Isoleucine. L-Isoleucine + 2-Oxoglutarate <=> (S)-3-Methyl-2-oxopentanoic acid + L-Glutamate (R02199, EC 2.6.1.42). Catalysed by branched-chain amino acid aminotransferase: FE840_007640, FE840_008545.

## De novo purine biosynthesis, PRPP + glutamine => IMP (module M00048, complete in this genome)
(1) 5-Phospho-alpha-D-ribose 1-diphosphate + L-Glutamine <=> 5-Phosphoribosylamine. 5-Phosphoribosylamine + Diphosphate + L-Glutamate <=> L-Glutamine + 5-Phospho-alpha-D-ribose 1-diphosphate + H2O (R01072, EC 2.4.2.14). Catalysed by amidophosphoribosyltransferase: FE840_010785.
(2) 5-Phosphoribosylamine <=> 5'-Phosphoribosylglycinamide. ATP + 5-Phosphoribosylamine + Glycine <=> ADP + Orthophosphate + 5'-Phosphoribosylglycinamide (R04144, EC 6.3.4.13). Catalysed by phosphoribosylamine---glycine ligase: purD (FE840_008445).
(3) 5'-Phosphoribosylglycinamide <=> 5'-Phosphoribosyl-N-formylglycinamide. 10-Formyltetrahydrofolate + 5'-Phosphoribosylglycinamide <=> Tetrahydrofolate + 5'-Phosphoribosyl-N-formylglycinamide (R04325, EC 2.1.2.2). Catalysed by phosphoribosylglycinamide formyltransferase 1: FE840_011025.
(4) 5'-Phosphoribosyl-N-formylglycinamide <=> 2-(Formamido)-N1-(5'-phosphoribosyl)acetamidine. ATP + 5'-Phosphoribosyl-N-formylglycinamide + L-Glutamine + H2O <=> ADP + Orthophosphate + 2-(Formamido)-N1-(5'-phosphoribosyl)acetamidine + L-Glutamate (R04463, EC 6.3.5.3). Catalysed by phosphoribosylformylglycinamidine synthase subunit PurS: purS (FE840_014600); phosphoribosylformylglycinamidine synthase subunit PurQ / glutaminase: purQ (FE840_014610); phosphoribosylformylglycinamidine synthase subunit PurL: purL (FE840_014620).
(5) 2-(Formamido)-N1-(5'-phosphoribosyl)acetamidine <=> Aminoimidazole ribotide. ATP + 2-(Formamido)-N1-(5'-phosphoribosyl)acetamidine <=> ADP + Orthophosphate + Aminoimidazole ribotide (R04208, EC 6.3.3.1). Catalysed by phosphoribosylformylglycinamidine cyclo-ligase: FE840_011030.
(6) Aminoimidazole ribotide <=> 5-Carboxyamino-1-(5-phospho-D-ribosyl)imidazole. ATP + Aminoimidazole ribotide + HCO3- <=> ADP + Orthophosphate + 5-Carboxyamino-1-(5-phospho-D-ribosyl)imidazole (R07404, EC 6.3.4.18). Catalysed by 5-(carboxyamino)imidazole ribonucleotide synthase: FE840_000105.
(7) 5-Carboxyamino-1-(5-phospho-D-ribosyl)imidazole <=> 1-(5-Phospho-D-ribosyl)-5-amino-4-imidazolecarboxylate (R07405, EC 5.4.99.18). Catalysed by 5-(carboxyamino)imidazole ribonucleotide mutase: purE (FE840_000100).
(8) 1-(5-Phospho-D-ribosyl)-5-amino-4-imidazolecarboxylate <=> 1-(5'-Phosphoribosyl)-5-amino-4-(N-succinocarboxamide)-imidazole. ATP + 1-(5-Phospho-D-ribosyl)-5-amino-4-imidazolecarboxylate + L-Aspartate <=> ADP + Orthophosphate + 1-(5'-Phosphoribosyl)-5-amino-4-(N-succinocarboxamide)-imidazole (R04591, EC 6.3.2.6). Catalysed by phosphoribosylaminoimidazole-succinocarboxamide synthase: FE840_000735, FE840_014595.
(9) 1-(5'-Phosphoribosyl)-5-amino-4-(N-succinocarboxamide)-imidazole <=> 1-(5'-Phosphoribosyl)-5-amino-4-imidazolecarboxamide. 1-(5'-Phosphoribosyl)-5-amino-4-(N-succinocarboxamide)-imidazole <=> Fumarate + 1-(5'-Phosphoribosyl)-5-amino-4-imidazolecarboxamide (R04559, EC 4.3.2.2). Catalysed by adenylosuccinate lyase: FE840_014570.
(10) 1-(5'-Phosphoribosyl)-5-amino-4-imidazolecarboxamide <=> 1-(5'-Phosphoribosyl)-5-formamido-4-imidazolecarboxamide. 10-Formyltetrahydrofolate + 1-(5'-Phosphoribosyl)-5-amino-4-imidazolecarboxamide <=> Tetrahydrofolate + 1-(5'-Phosphoribosyl)-5-formamido-4-imidazolecarboxamide (R04560, EC 2.1.2.3). Catalysed by phosphoribosylaminoimidazolecarboxamide formyltransferase / IMP cyclohydrolase: purH (FE840_004355).
(11) 1-(5'-Phosphoribosyl)-5-formamido-4-imidazolecarboxamide <=> IMP. IMP + H2O <=> 1-(5'-Phosphoribosyl)-5-formamido-4-imidazolecarboxamide (R01127, EC 3.5.4.10). Catalysed by phosphoribosylaminoimidazolecarboxamide formyltransferase / IMP cyclohydrolase: purH.

## Histidine biosynthesis, PRPP => histidine (module M00026, complete in this genome)
(1) 5-Phospho-alpha-D-ribose 1-diphosphate <=> 1-(5-Phospho-D-ribosyl)-ATP. 1-(5-Phospho-D-ribosyl)-ATP + Diphosphate <=> ATP + 5-Phospho-alpha-D-ribose 1-diphosphate (R01071, EC 2.4.2.17). Catalysed by ATP phosphoribosyltransferase: FE840_008115; ATP phosphoribosyltransferase regulatory subunit: FE840_008110.
(2) 1-(5-Phospho-D-ribosyl)-ATP <=> Phosphoribosyl-AMP. 1-(5-Phospho-D-ribosyl)-ATP + H2O <=> Phosphoribosyl-AMP + Diphosphate (R04035, EC 3.6.1.31). Catalysed by phosphoribosyl-ATP pyrophosphohydrolase: FE840_004650.
(3) Phosphoribosyl-AMP <=> 5-(5-Phospho-D-ribosylaminoformimino)-1-(5-phosphoribosyl)-imidazole-4-carboxamide. Phosphoribosyl-AMP + H2O <=> 5-(5-Phospho-D-ribosylaminoformimino)-1-(5-phosphoribosyl)-imidazole-4-carboxamide (R04037, EC 3.5.4.19). Catalysed by phosphoribosyl-AMP cyclohydrolase: hisI (FE840_012950).
(4) 5-(5-Phospho-D-ribosylaminoformimino)-1-(5-phosphoribosyl)-imidazole-4-carboxamide <=> N-(5'-Phospho-D-1'-ribulosylformimino)-5-amino-1-(5''-phospho-D-ribosyl)-4-imidazolecarboxamide (R04640, EC 5.3.1.16). Catalysed by phosphoribosylformimino-5-aminoimidazole carboxamide ribotide isomerase: hisA (FE840_004660).
(5) N-(5'-Phospho-D-1'-ribulosylformimino)-5-amino-1-(5''-phospho-D-ribosyl)-4-imidazolecarboxamide <=> D-erythro-1-(Imidazol-4-yl)glycerol 3-phosphate. N-(5'-Phospho-D-1'-ribulosylformimino)-5-amino-1-(5''-phospho-D-ribosyl)-4-imidazolecarboxamide + L-Glutamine <=> D-erythro-1-(Imidazol-4-yl)glycerol 3-phosphate + 1-(5'-Phosphoribosyl)-5-amino-4-imidazolecarboxamide + L-Glutamate (R04558, EC 4.3.2.10). Catalysed by imidazole glycerol-phosphate synthase subunit HisF: hisF (FE840_004655); imidazole glycerol-phosphate synthase subunit HisH: hisH (FE840_004665).
(6) D-erythro-1-(Imidazol-4-yl)glycerol 3-phosphate <=> 3-(Imidazol-4-yl)-2-oxopropyl phosphate. D-erythro-1-(Imidazol-4-yl)glycerol 3-phosphate <=> 3-(Imidazol-4-yl)-2-oxopropyl phosphate + H2O (R03457, EC 4.2.1.19). Catalysed by imidazoleglycerol-phosphate dehydratase: hisB (FE840_004670).
(7) 3-(Imidazol-4-yl)-2-oxopropyl phosphate <=> L-Histidinol phosphate. L-Histidinol phosphate + 2-Oxoglutarate <=> 3-(Imidazol-4-yl)-2-oxopropyl phosphate + L-Glutamate (R03243, EC 2.6.1.9). Catalysed by histidinol-phosphate aminotransferase: FE840_002945, FE840_010445.
(8) L-Histidinol phosphate <=> L-Histidinol. L-Histidinol phosphate + H2O <=> L-Histidinol + Orthophosphate (R03013, EC 3.1.3.15). Catalysed by histidinol-phosphatase: hisN (FE840_000330).
(9) L-Histidinol <=> L-Histidinal. L-Histidinol + NAD+ <=> L-Histidinal + NADH + H+ (R03012, EC 1.1.1.23). Catalysed by histidinol dehydrogenase: hisD (FE840_007055).
(10) L-Histidinal <=> L-Histidine. L-Histidinal + H2O + NAD+ <=> L-Histidine + NADH + H+ (R01163, EC 1.1.1.23). Catalysed by histidinol dehydrogenase: hisD.

## Glycolysis (Embden-Meyerhof pathway), glucose => pyruvate (module M00001, complete in this genome)
(1) alpha-D-Glucose <=> alpha-D-Glucose 6-phosphate. ATP + alpha-D-Glucose <=> ADP + alpha-D-Glucose 6-phosphate (R01786, EC 2.7.1.2). Catalysed by glucokinase: FE840_005545.
(2) alpha-D-Glucose 6-phosphate <=> D-Fructose 6-phosphate. Reaction R13199 (pgi), as in step 9 of module M00004.
(3) D-Fructose 6-phosphate <=> D-Fructose 1,6-bisphosphate. ATP + D-Fructose 6-phosphate <=> ADP + D-Fructose 1,6-bisphosphate (R00756, EC 2.7.1.11). Catalysed by 6-phosphofructokinase 2: FE840_000910.
(4) D-Fructose 1,6-bisphosphate <=> Glycerone phosphate + D-Glyceraldehyde 3-phosphate (R01068, EC 4.1.2.13). Catalysed by fructose-bisphosphate aldolase, class I: FE840_000005.
(5) Glycerone phosphate <=> D-Glyceraldehyde 3-phosphate. D-Glyceraldehyde 3-phosphate <=> Glycerone phosphate (R01015, EC 5.3.1.1). Catalysed by triosephosphate isomerase (TIM): FE840_013015.
(6) D-Glyceraldehyde 3-phosphate <=> 3-Phospho-D-glyceroyl phosphate. D-Glyceraldehyde 3-phosphate + Orthophosphate + NAD+ <=> 3-Phospho-D-glyceroyl phosphate + NADH + H+ (R01061, EC 1.2.1.12). Catalysed by glyceraldehyde 3-phosphate dehydrogenase (phosphorylating): gap (FE840_017420).
(7) 3-Phospho-D-glyceroyl phosphate <=> 3-Phospho-D-glycerate. ATP + 3-Phospho-D-glycerate <=> ADP + 3-Phospho-D-glyceroyl phosphate (R01512, EC 2.7.2.3). Catalysed by phosphoglycerate kinase: FE840_017435.
(8) 3-Phospho-D-glycerate <=> 2-Phospho-D-glycerate. 2-Phospho-D-glycerate <=> 3-Phospho-D-glycerate (R01518, EC 5.4.2.11). Catalysed by 2,3-bisphosphoglycerate-dependent phosphoglycerate mutase: FE840_005530.
(9) 2-Phospho-D-glycerate <=> Phosphoenolpyruvate. 2-Phospho-D-glycerate <=> Phosphoenolpyruvate + H2O (R00658, EC 4.2.1.11). Catalysed by enolase 1/2/3: eno (FE840_013085).
(10) Phosphoenolpyruvate <=> Pyruvate. ATP + Pyruvate <=> ADP + Phosphoenolpyruvate (R00200, EC 2.7.1.40). Catalysed by pyruvate kinase: pyk (FE840_000125), FE840_007000.

## Lysine biosynthesis, succinyl-DAP pathway, aspartate => lysine (module M00016, complete in this genome)
(1) L-Aspartate <=> 4-Phospho-L-aspartate. ATP + L-Aspartate <=> ADP + 4-Phospho-L-aspartate (R00480, EC 2.7.2.4). Catalysed by aspartate kinase: FE840_002665.
(2) 4-Phospho-L-aspartate <=> L-Aspartate 4-semialdehyde. L-Aspartate 4-semialdehyde + Orthophosphate + NADP+ <=> 4-Phospho-L-aspartate + NADPH + H+ (R02291, EC 1.2.1.11). Catalysed by aspartate-semialdehyde dehydrogenase: FE840_004325.
(3) L-Aspartate 4-semialdehyde <=> (2S,4S)-4-Hydroxy-2,3,4,5-tetrahydrodipicolinate. L-Aspartate 4-semialdehyde + Pyruvate <=> (2S,4S)-4-Hydroxy-2,3,4,5-tetrahydrodipicolinate + H2O (R10147, EC 4.3.3.7). Catalysed by 4-hydroxy-tetrahydrodipicolinate synthase: FE840_010490, FE840_019150, FE840_019510.
(4) (2S,4S)-4-Hydroxy-2,3,4,5-tetrahydrodipicolinate <=> 2,3,4,5-Tetrahydrodipicolinate. 2,3,4,5-Tetrahydrodipicolinate + NAD+ + H2O <=> (2S,4S)-4-Hydroxy-2,3,4,5-tetrahydrodipicolinate + NADH + H+ (R04198, EC 1.17.1.8). Catalysed by 4-hydroxy-tetrahydrodipicolinate reductase: FE840_005535. Alternatively: 2,3,4,5-Tetrahydrodipicolinate + NADP+ + H2O <=> (2S,4S)-4-Hydroxy-2,3,4,5-tetrahydrodipicolinate + NADPH + H+ (R04199, EC 1.17.1.8). Catalysed by 4-hydroxy-tetrahydrodipicolinate reductase: FE840_005535.
(5) 2,3,4,5-Tetrahydrodipicolinate <=> N-Succinyl-2-L-amino-6-oxoheptanedioate. Succinyl-CoA + 2,3,4,5-Tetrahydrodipicolinate + H2O <=> CoA + N-Succinyl-2-L-amino-6-oxoheptanedioate (R04365, EC 2.3.1.117). Catalysed by 2,3,4,5-tetrahydropyridine-2,6-dicarboxylate N-succinyltransferase: dapD (FE840_006565).
(6) N-Succinyl-2-L-amino-6-oxoheptanedioate <=> N-Succinyl-LL-2,6-diaminoheptanedioate. N-Succinyl-LL-2,6-diaminoheptanedioate + 2-Oxoglutarate <=> N-Succinyl-2-L-amino-6-oxoheptanedioate + L-Glutamate (R04475, EC 2.6.1.17). Catalysed by acetylornithine/N-succinyldiaminopimelate aminotransferase: FE840_006835.
(7) N-Succinyl-LL-2,6-diaminoheptanedioate <=> LL-2,6-Diaminoheptanedioate. N-Succinyl-LL-2,6-diaminoheptanedioate + H2O <=> Succinate + LL-2,6-Diaminoheptanedioate (R02734, EC 3.5.1.18). Catalysed by succinyl-diaminopimelate desuccinylase: dapE (FE840_006560).
(8) LL-2,6-Diaminoheptanedioate <=> meso-2,6-Diaminoheptanedioate (R02735, EC 5.1.1.7). Catalysed by diaminopimelate epimerase: FE840_004210.
(9) meso-2,6-Diaminoheptanedioate <=> L-Lysine. meso-2,6-Diaminoheptanedioate <=> L-Lysine + CO2 (R00451, EC 4.1.1.20). Catalysed by diaminopimelate decarboxylase: lysA (FE840_002885).

## Leucine degradation, leucine => acetoacetate + acetyl-CoA (module M00036, complete in this genome)
(1) L-Leucine <=> 4-Methyl-2-oxopentanoate. L-Leucine + 2-Oxoglutarate <=> 4-Methyl-2-oxopentanoate + L-Glutamate (R01090, EC 2.6.1.42). Catalysed by branched-chain amino acid aminotransferase: FE840_007640, FE840_008545.
(2) 4-Methyl-2-oxopentanoate + Enzyme N6-(lipoyl)lysine => [Dihydrolipoyllysine-residue (2-methylpropanoyl)transferase] S-(3-methylbutanoyl)dihydrolipoyllysine. 4-Methyl-2-oxopentanoate + Thiamin diphosphate <=> 3-Methyl-1-hydroxybutyl-ThPP + CO2 (R07601, EC 1.2.4.4). Catalysed by 2-oxoisovalerate dehydrogenase E1 component subunit alpha: FE840_020305; 2-oxoisovalerate dehydrogenase E1 component subunit beta: FE840_020300. Then: 3-Methyl-1-hydroxybutyl-ThPP + Enzyme N6-(lipoyl)lysine <=> [Dihydrolipoyllysine-residue (2-methylpropanoyl)transferase] S-(3-methylbutanoyl)dihydrolipoyllysine + Thiamin diphosphate (R07602, EC 1.2.4.4). Catalysed by 2-oxoisovalerate dehydrogenase E1 component subunit alpha: FE840_020305; 2-oxoisovalerate dehydrogenase E1 component subunit beta: FE840_020300.
